One subsystem of iMM904 (bheavner/yeast_models), a genome-scale metabolic model of Saccharomyces cerevisiae S288C: 6 reactions and 2 genes.

- CO2 [cytosol] ⇌ CO2 [Golgi_Apparatus]. CO2 Golgi transport, no gene assigned.
- GDP D mannose [cytosol] + GMP [Golgi_Apparatus] → GMP [cytosol] + GDP D mannose [Golgi_Apparatus]. GDP mannose antiport (EC 2.4.1.83), encoded by VRG4 [YGL225W].
- H [cytosol] + GDP [Golgi_Apparatus] ⇌ GDP [cytosol] + H [Golgi_Apparatus]. GDP Golgi transport via proton anitport, no gene assigned.
- phosphatidylethanolamine yeast specific [cytosol] ⇌ phosphatidylethanolamine yeast specific [Golgi_Apparatus]. phosphatidylethanolamine Golgi transport yeast specific, no gene assigned.
- phosphatidylserine yeast specific [cytosol] ⇌ phosphatidylserine yeast specific [Golgi_Apparatus]. phosphatidylserine Golgi transport yeast specific, no gene assigned.
- UDPgalactose [cytosol] → UDPgalactose [Golgi_Apparatus]. UDPgalactose transport Golgi apparatus, encoded by HUT1 [YPL244C].

Genes: VRG4, HUT1

Subsystem: Transport  Golgi Apparatus